Transport, ER membrane to mitochondrial membrane in Yarrowia lipolytica
Subsystem of Genome-scale model of Yarrowia lipolytica W29 (yhong075-sketch/iyali26_gem), a genome-scale metabolic model of Yarrowia lipolytica. It holds 4 reactions.

reaction | equation | compartment | EC | gene rule | PMID
phosphatidate transport, ER membrane-mitochondrial membrane | phosphatidate [ER membrane] <-> phosphatidate [mitochondrial membrane] | several | - | - | -
phosphatidyl-L-serine transport, ER membrane-mitochondrial membrane | Phosphatidylserine [ER membrane] <-> Phosphatidylserine [mitochondrial membrane] | several | - | - | -
phosphatidylethanolamine transport, mitochondrial membrane-ER membrane | Phosphatidylethanolamine [mitochondrial membrane] <-> Phosphatidylethanolamine [ER membrane] | several | - | - | -
phosphatidylcholine transport, ER membrane-mitochondrial membrane | Phosphatidylcholine [ER membrane] <-> Phosphatidylcholine [mitochondrial membrane] | several | - | - | -